Valine, leucine, and isoleucine metabolism in Escherichia coli MS 119 7
Subsystem of AGORA2 Escherichia coli MS 119 7, a genome-scale metabolic model of Escherichia coli MS 119 7, version 2.01. It holds 32 reactions and 36 genes.

1. acyl-CoA dehydrogenase (Isobutiryl-CoA) (ACOADH2), EC 1.3.8.1
   2 isobutyryl-CoA(4-) + O2 → 2 2-Methylprop-2-enoyl-CoA + 2 H2O  (cytosol)
   Genes: HMPREF9346_RS08830

2. (2S)-alpha-Leucine 2,3-aminomutase (ALAM)
   L-leucine ⇌ (3R)-beta-Leucine  (cytosol)
   Genes: HMPREF9346_RS14595

3. dihydroxy-acid dehydratase (2,3-dihydroxy-3-methylbutanoate) (DHAD1), EC 4.2.1.9
   (R)-2,3-Dihydroxy-3-methylbutanoate → 3-methyl-2-oxobutanoate + H2O  (cytosol)
   Genes: 679206.4.4975.peg

4. 3-methyl-2-oxobutanoate synthase (3MOBS), EC 2.3.3.13, 4.1.3.12
   3-Carboxy-3-hydroxy-4-methylpentanoate + CoA + H+ ⇌ 3-methyl-2-oxobutanoate + Acetyl-CoA + H2O  (cytosol)
   Genes: 679206.4.1698.peg

5. Valine Transaminase (VALTA), EC 2.6.1.42, 2.6.1.6
   2-Oxoglutarate + L-valine ⇌ 3-methyl-2-oxobutanoate + L-glutamate  (cytosol)
   Genes: 679206.4.4974_18.peg

6. Valine-pyruvate aminotransferase, reversible (VPAMTr), EC 2.6.1.66
   Pyruvate + L-valine ⇌ 3-methyl-2-oxobutanoate + L-alanine  (cytosol)
   Genes: 679206.4.1798.peg

7. Isoleucine Transaminase (ILETA), EC 2.6.1.42
   2-Oxoglutarate + L-isoleucine ⇌ 3-methyl-2-oxopentanoate + L-glutamate  (cytosol)
   Genes: 679206.4.4974_18.peg

8. 2-oxoisovalerate dehydrogenase (acylating; 3-methyl-2-oxopentanoate) (OIVD3), EC 1.2.1.25
   3-methyl-2-oxopentanoate + CoA + NAD+ → 2-methylbutanoyl-CoA(4-) + CO2 + NADH  (cytosol)

9. (S)-2-methylbutanoyl-CoA:oxygen 2,3-oxidoreductase (ACOAD20), EC 1.3.8.1
   2 2-methylbutanoyl-CoA(4-) + O2 → 2 2-methylcrotonoyl-CoA(4-) + 2 H2O  (cytosol)
   Genes: HMPREF9346_RS08830

10. Leucine Transaminase (LEUTA), EC 2.6.1.42, 2.6.1.6, 2.6.1.67
   2-Oxoglutarate + L-leucine ⇌ 4-methyl-2-oxopentanoate + L-glutamate  (cytosol)
   Genes: 679206.4.4974_18.peg

11. 2-oxoisovalerate dehydrogenase (acylating; 4-methyl-2-oxopentaoate) (OIVD1r), EC 1.2.1.25
   4-methyl-2-oxopentanoate + CoA + NAD+ ⇌ CO2 + Isovaleryl-CoA + NADH  (cytosol)

12. 3 hydroxyisobutyrate dehydrogenase (HIBD), EC 1.1.1.31
   3-hydroxy-2-methylpropanoate + NAD+ → 2-methyl-3-oxopropanoate + H+ + NADH  (cytosol)
   Genes: HMPREF9346_RS14245 or HMPREF9346_RS09075

13. (2R,3S)-3-methylmalate:NAD+ oxidoreductase (IPMD2)
   D-erythro-3-Methylmalate + NAD+ → 2-Oxobutanoate + CO2 + NADH  (cytosol)
   Genes: 679206.4.1699.peg

14. (S)-2-Aceto-2-hydroxybutanoate pyruvate-lyase (carboxylating) (ACHBPL), EC 2.2.1.6
   2-Oxobutanoate + Hydroxy ethyl Thiamin diphosphate ⇌ (S)-2-Aceto-2-hydroxybutanoate + Thiamine diphosphate  (cytosol)
   Genes: 679206.4.1692_7.peg or 679206.4.1693_6.peg or 679206.4.2218_7.peg or 679206.4.2219_6.peg or 679206.4.4972_6.peg or 679206.4.4973_7.peg

15. (S)-2-Aceto-2-hydroxybutanoate isomerase (2AHBUTI), EC 1.1.1.86, 5.4.99.3
   (S)-2-Aceto-2-hydroxybutanoate ⇌ (R)-3-Hydroxy-3-methyl-2-oxopentanoate  (cytosol)
   Genes: (HMPREF9346_RS09440 or WP_000024951.1) or (WP_000024951.1 or HMPREF9346_RS09440)

16. (R)-2,3-Dihydroxy-3-methylpentanoate:NADP+ oxidoreductase (23DHMPO), EC 1.1.1.86
   (R)-2,3-Dihydroxy-3-methylpentanoate + NADP+ ⇌ (R)-3-Hydroxy-3-methyl-2-oxopentanoate + H+ + NADPH  (cytosol)
   Genes: (WP_000024951.1 or HMPREF9346_RS09440) or (HMPREF9346_RS09440 or WP_000024951.1)

17. ketol-acid reductoisomerase (2-Acetolactate) (KARA2), EC 1.1.1.86
   (S)-2-Aceto-2-hydroxybutanoate + H+ + NADPH ⇌ (R)-2,3-Dihydroxy-3-methylpentanoate + NADP+  (cytosol)
   Genes: 679206.4.3086.peg

18. Dihydroxy-acid dehydratase (2,3-dihydroxy-3-methylpentanoate) (DHAD2), EC 4.2.1.9
   (R)-2,3-Dihydroxy-3-methylpentanoate → 3-methyl-2-oxopentanoate + H2O  (cytosol)
   Genes: 679206.4.4975.peg

19. pyruvatethiamin diphosphate acetaldehydetransferase (ACLS_a), EC 2.2.1.6
   H+ + Pyruvate + Thiamine diphosphate → CO2 + Hydroxy ethyl Thiamin diphosphate  (cytosol)
   Genes: ((HMPREF9346_RS01155 or HMPREF9346_RS15525 or HMPREF9346_RS13215 or WP_001252744.1) and (HMPREF9346_RS15520 or HMPREF9346_RS13210 or HMPREF9346_RS01160)) or (HMPREF9346_RS15680 or WP_000003820.1) or WP_000168480.1

20. 2-Acetolactate pyruvate-lyase (carboxylating) (ACLS_b), EC 2.2.1.6
   (S)-2-Acetolactate + Thiamine diphosphate ⇌ Hydroxy ethyl Thiamin diphosphate + Pyruvate  (cytosol)
   Genes: 679206.4.1692_7.peg or 679206.4.1693_6.peg or 679206.4.2218_7.peg or 679206.4.2219_6.peg or 679206.4.4972_6.peg or 679206.4.4973_7.peg

21. acetolactate synthase (ACLS), EC 2.2.1.6
   H+ + 2 Pyruvate → (S)-2-Acetolactate + CO2  (cytosol)
   Genes: WP_000168480.1

22. (S)-2-Acetolactate isomerase (ALACI), EC 5.4.99.3, 1.1.1.86
   (S)-2-Acetolactate ⇌ 2-Oxo-3-hydroxyisovalerate  (cytosol)
   Genes: 679206.4.3086.peg

23. ketol-acid reductoisomerase (2,3-dihydroxy-3-methylbutanoate) (KARA3), EC 1.1.1.86
   (R)-2,3-Dihydroxy-3-methylbutanoate + NADP+ ⇌ 2-Oxo-3-hydroxyisovalerate + H+ + NADPH  (cytosol)
   Genes: 679206.4.3086.peg

24. ketol-acid reductoisomerase (2,3-dihydroxy-3-methylbutanoate) (KARA1), EC 1.1.1.86
   (R)-2,3-Dihydroxy-3-methylbutanoate + NADP+ ⇌ (S)-2-Acetolactate + H+ + NADPH  (cytosol)
   Genes: 679206.4.3086.peg

25. Lipoamide synthase (LPAMS), EC 1.2.4.1
   S-Acetyldihydrolipoamide + Thiamine diphosphate → Hydroxy ethyl Thiamin diphosphate + lipoamide  (cytosol)
   Genes: HMPREF9346_RS15680 or WP_000003820.1

26. 3-isopropylmalate dehydrogenase (EC 1.1.1.85) (IPMDr)
   3-Carboxy-2-hydroxy-4-methylpentanoate + NAD+ ⇌ 3-Carboxy-4-methyl-2-oxopentanoate + H+ + NADH  (cytosol)
   Genes: 679206.4.1699.peg

27. 2-Oxo-4-methyl-3-carboxypentanoate decarboxylation (OMCDC), EC 1.1.1.85
   3-Carboxy-4-methyl-2-oxopentanoate + H+ → 4-methyl-2-oxopentanoate + CO2  (cytosol)

28. 3-isopropylmalate dehydratase (IPPMIa), EC 4.2.1.33
   3-Carboxy-2-hydroxy-4-methylpentanoate ⇌ 2-Isopropylmaleate + H2O  (cytosol)
   Genes: 679206.4.1700_15.peg or 679206.4.1701_16.peg

29. 2-isopropylmalate hydratase (IPPMIb), EC 4.2.1.33
   2-Isopropylmaleate + H2O ⇌ 3-Carboxy-3-hydroxy-4-methylpentanoate  (cytosol)
   Genes: 679206.4.1700_15.peg or 679206.4.1701_16.peg

30. 2-Methylacetyl-CoA thiolase (MACCOAT), EC 2.3.1.16
   2-methylacetoacetyl-CoA(4-) + CoA → Acetyl-CoA + Propanoyl-CoA  (cytosol)
   Genes: WP_000438729.1 or WP_000531990.1 or HMPREF9346_RS09080 or HMPREF9346_RS14240

31. Methylmalonyl Coenzyme A Decarboxylase (MMCD), EC 4.1.1.9
   H+ + (S)-methylmalonyl-CoA(5-) → CO2 + Propanoyl-CoA  (cytosol)
   Genes: WP_000122080.1 or HMPREF9346_RS20865

32. (2R,3S)-2-methylmalyl-CoA hydro-lyase (2-methylfumaryl-CoA-forming) (MMCOAHL)
   L-erythro-3-Methylmalyl-CoA ⇌ H2O + H+ + Mesaconyl-CoA  (cytosol)
   Genes: HMPREF9346_RS09075 or HMPREF9346_RS14245

Genes: WP_000024951.1, HMPREF9346_RS09440, 679206.4.1698.peg, 679206.4.1692_7.peg, 679206.4.1693_6.peg, 679206.4.2218_7.peg, 679206.4.2219_6.peg, 679206.4.4972_6.peg, 679206.4.4973_7.peg, WP_000168480.1, HMPREF9346_RS01155, HMPREF9346_RS15525, HMPREF9346_RS13215, WP_001252744.1, HMPREF9346_RS15520, HMPREF9346_RS13210, HMPREF9346_RS01160, HMPREF9346_RS15680, WP_000003820.1, HMPREF9346_RS08830, 679206.4.3086.peg, HMPREF9346_RS14595, 679206.4.4975.peg, HMPREF9346_RS14245, HMPREF9346_RS09075, 679206.4.4974_18.peg, 679206.4.1699.peg, 679206.4.1700_15.peg, 679206.4.1701_16.peg, WP_000438729.1, WP_000531990.1, HMPREF9346_RS09080, HMPREF9346_RS14240, WP_000122080.1, HMPREF9346_RS20865, 679206.4.1798.peg